One subsystem of Unknown_SEED_model (yw595/SEED), a genome-scale metabolic model of Escherichia coli KO11FL: 11 reactions and 12 genes.
The model file names no subsystems; reactions are grouped by the subsystem or pathway that their identifiers have in BiGG, VMH, KEGG or MetaCyc, so a group may be only a fragment of its pathway.

1. Isocitrate:NADP+ oxidoreductase (decarboxylating), EC 1.1.1.42
   NADP + Isocitrate <-> NADPH + H+ + Oxalosuccinate  (cytosol)
   Genes: peg.1794

2. Oxalosuccinate:NADP+ oxidoreductase (decarboxylating), EC 1.1.1.42
   H+ + Oxalosuccinate <-> CO2 + 2-Oxoglutarate  (cytosol)
   Genes: peg.1794

3. 2-Oxoglutarate:Thiamin diphosphate 2-oxidoreductase(decarboxylating, EC 1.2.4.2
   2-Oxoglutarate + TPP + H+ <-> CO2 + 3-Carboxy-1-hydroxypropyl-ThPP  (cytosol)
   Genes: peg.4348

4. 3-Carboxy-1-hydroxypropyl-ThPP:lipoamde, EC 1.2.4.2
   Lipoamide + 3-Carboxy-1-hydroxypropyl-ThPP <-> TPP + S-Succinyldihydrolipoamide  (cytosol)
   Genes: peg.4348

5. succinyl-CoA:enzyme N6-(dihydrolipoyl)lysine S-succinyltransferase, EC 2.3.1.61
   Succinyl-CoA + Dihydrolipoamide <-> CoA + S-Succinyldihydrolipoamide  (cytosol)
   Genes: peg.4347

6. (S)-malate:NAD+ oxidoreductase, EC 1.1.1.299, 1.1.1.37
   NAD + L-Malate <-> NADH + Oxaloacetate + H+  (cytosol)
   Genes: (peg.682) or (peg.3222)

7. Citrate oxaloacetate-lyase ((pro-3S)-CH2COO- -> acetyl-CoA), EC 2.3.3.3
   CoA + H+ + Citrate <-> H2O + Acetyl-CoA + Oxaloacetate  (cytosol)
   Genes: peg.4356

8. (S)-Malate hydro-lyase, EC 4.2.1.2
   L-Malate <-> H2O + Fumarate  (cytosol)
   Genes: (peg.2827 and peg.2828) or (peg.4117)

9. Succinate:CoA ligase (ADP-forming), EC 6.2.1.5
   ATP + CoA + Succinate <-> ADP + Phosphate + Succinyl-CoA  (cytosol)
   Genes: peg.4345 and peg.4346

10. citrate hydro-lyase, EC 4.2.1.3
   Citrate <-> H2O + cis-Aconitate  (cytosol)
   Genes: peg.1601

11. isocitrate hydro-lyase, EC 4.2.1.3
   Isocitrate <-> H2O + cis-Aconitate  (cytosol)
   Genes: peg.1601

Subsystem: Citrate cycle (TCA cycle)